# Glutathione metabolism - Anaplasma phagocytophilum Dog2
KEGG pathway apd00480
Organism: Anaplasma phagocytophilum Dog2 (Prokaryotes > Bacteria > Alphaproteobacteria > Anaplasma)
Projected from a reference pathway through KEGG orthologs, so not all of it need apply to this organism.
Class: Metabolism > Metabolism of other amino acids

Glutathione biosynthesis, glutamate => glutathione (module M00118, complete in this genome):
1) L-Glutamate => gamma-L-Glutamyl-L-cysteine. ATP + L-Glutamate + L-Cysteine <=> ADP + Orthophosphate + gamma-L-Glutamyl-L-cysteine (R00894, EC 6.3.2.2). Catalysed by glutamate---cysteine ligase: YYY_05760.
2) gamma-L-Glutamyl-L-cysteine => Glutathione. ATP + gamma-L-Glutamyl-L-cysteine + Glycine <=> ADP + Orthophosphate + Glutathione (R00497, EC 6.3.2.3). Catalysed by glutathione synthase: YYY_00935.

Further reactions:
- Cys-Gly => Glycine + L-Cysteine. Cys-Gly + H2O <=> L-Cysteine + Glycine (R00899, EC 3.4.11.1). Catalysed by leucyl aminopeptidase: YYY_01125.
- R-S-Cysteinylglycine => S-Substituted L-cysteine + Glycine. R-S-Cysteinylglycine + H2O <=> S-Substituted L-cysteine + Glycine (R04951, EC 3.4.11.1). Catalysed by leucyl aminopeptidase: YYY_01125.
- NADP+ => NADPH. Isocitrate + NADP+ <=> 2-Oxoglutarate + CO2 + NADPH + H+ (R00267, EC 1.1.1.42). Catalysed by isocitrate dehydrogenase: YYY_05455.

Modules complete in this genome:
- Glutathione biosynthesis, glutamate => glutathione (M00118)
